# Cardiolipin Biosynthesis CL(16:0/18:0/19:0/i-24:0) (SMP0318314)

Organism: Mus musculus
Category: Metabolite Pathway / Metabolic

## Summary
Cardiolipin (CL) is an important component of the inner mitochondrial membrane where it constitutes about 20% of the total lipid composition. It is essential for the optimal function of numerous enzymes that are involved in mitochondrial energy metabolism (Wikipedia). Cardiolipin biosynthesis occurs mainly in the mitochondria, but there also exists an alternative synthesis route for CDP-diacylglycerol that takes place in the endoplasmic reticulum. This second route may supplement this pathway. All membrane-localized enzymes are coloured dark green in the image. First, dihydroxyacetone phosphate (or glycerone phosphate) from glycolysis is used by the cytosolic enzyme glycerol-3-phosphate dehydrogenase [NAD(+)] to synthesize sn-glycerol 3-phosphate. Second, the mitochondrial outer membrane enzyme glycerol-3-phosphate acyltransferase esterifies an acyl-group to the sn-1 position of sn-glycerol 3-phosphate to form 1-acyl-sn-glycerol 3-phosphate (lysophosphatidic acid or LPA). Third, the enzyme 1-acyl-sn-glycerol-3-phosphate acyltransferase converts LPA into phosphatidic acid (PA or 1,2-diacyl-sn-glycerol 3-phosphate) by esterifying an acyl-group to the sn-2 position of the glycerol backbone. PA is then transferred to the inner mitochondrial membrane to continue cardiolipin synthesis. Fourth, magnesium-dependent phosphatidate cytidylyltransferase catalyzes the conversion of PA into CDP-diacylglycerol. Fifth, CDP-diacylglycerol--glycerol-3-phosphate 3-phosphatidyltransferase synthesizes phosphatidylglycerophosphate (PGP). Sixth, phosphatidylglycerophosphatase and protein-tyrosine phosphatase dephosphorylates PGP to form phosphatidylglycerol (PG). Last, cardiolipin synthase catalyzes the synthesis of cardiolipin by transferring a phosphatidyl group from a second CDP-diacylglycerol to PG. It requires a divalent metal cation cofactor.

## Reactions among these elements
1. Dihydroxyacetone phosphate + NADH => Glycerol 3-phosphate + NAD; catalysed by Glycerol-3-phosphate dehydrogenase [NAD(+)], cytoplasmic (Gpd1)
2. LysoPA(16:0/0:0) + Stearoyl-CoA => PA(16:0/18:0) + Coenzyme A; catalysed by 1-Acyl-sn-glycerol-3-phosphate acyltransferase epsilon (Agpat5)
3. Cytidine triphosphate + PA(16:0/18:0) => Pyrophosphate + CDP-DG(16:0/18:0); catalysed by Phosphatidate cytidylyltransferase 2 (Cds2)
4. CDP-DG(16:0/18:0) + Glycerol 3-phosphate => PGP(16:0/18:0) + Cytidine monophosphate; catalysed by CDP-diacylglycerol--glycerol-3-phosphate 3-phosphatidyltransferase, mitochondrial (Pgs1)

## Proteins
Glycerol-3-phosphate dehydrogenase [NAD(+)], cytoplasmic (Gpd1, P13707); Glycerol-3-phosphate dehydrogenase [NAD(+)], cytoplasmic (Gpd1, Q5DTS5); 1-Acyl-sn-glycerol-3-phosphate acyltransferase epsilon (Agpat5, Q9D1E8); 1-acyl-sn-glycerol-3-phosphate acyltransferase epsilon (Agpat5, Q8CGN6); Phosphatidate cytidylyltransferase 2 (Cds2, Q99L43); Phosphatidate cytidylyltransferase 2 (Cds2, Q6NSU1); CDP-diacylglycerol--glycerol-3-phosphate 3-phosphatidyltransferase, mitochondrial (Pgs1, Q8BHF7); CDP-diacylglycerol--glycerol-3-phosphate 3-phosphatidyltransferase, mitochondrial (Pgs1, Q8R4R7); Phosphatidylglycerophosphatase and protein-tyrosine phosphatase 1 (Ptpmt1, Q66GT5); Phosphatidylglycerophosphatase and protein-tyrosine phosphatase 1 (Ptpmt1, Q9D622); Glycerol-3-phosphate acyltransferase; Cardiolipin synthase

## Genes in the diagram
Gpam, Crls1

## Metabolites
CDP-DG(16:0/18:0); Coenzyme A; Cytidine monophosphate; Cytidine triphosphate; Dihydroxyacetone phosphate; Glycerol 3-phosphate; Hydrogen Ion; LysoPA(16:0/0:0); NAD; NADH; PA(16:0/18:0); PG(16:0/16:0); PGP(16:0/18:0); Phosphate; Pyrophosphate; Stearoyl-CoA; Water

## References
PMID 3027100, PMID 3755721, PMID 3015943, PMID 1721057, PMID 16682971, PMID 16141072